One subsystem of Mergem of iBsu1103v2 translated to bigg (mergem v1.1.0) (felipeg210303/Bacillus_GEMs_Paper), a genome-scale metabolic model of an organism or community that the file does not name: 4 reactions and 3 genes.
The model file names no subsystems; reactions are grouped by the subsystem or pathway that their identifiers have in BiGG, VMH, KEGG or MetaCyc, so a group may be only a fragment of its pathway.

reaction | equation | compartment | EC | gene rule | PMID
L-sorbitol transport via passive diffusion | D-Gulitol_C6H14O6 [extracellular space] <=> D-Gulitol_C6H14O6 [cytosol] | several | - | peg.616 | -
Urea transport via facilitate diffusion | Urea_CH4N2O [extracellular space] <=> Urea_CH4N2O [cytosol] | several | - | BIOLOGGAPFILLING | -
SERt2 | L-Serine_C3H7NO3 [extracellular space] + H+_H [extracellular space] <=> L-Serine_C3H7NO3 [cytosol] + H+_H [cytosol] | several | - | BIOLOGGAPFILLING | -
FOLt | H+_H [extracellular space] + Folate_C19H17N7O6 [extracellular space] <=> H+_H [cytosol] + Folate_C19H17N7O6 [cytosol] | several | - | GROWMATCH | -

Genes: peg.616, BIOLOGGAPFILLING, GROWMATCH

Subsystem: Exchange/demand reaction